Sulfur cycle - Halobacterium salinarum NRC-34001
KEGG pathway hanr01320
Organism: Halobacterium salinarum NRC-34001 (Prokaryotes > Archaea > Methanobacteriota > Halobacterium)
The steps and any description are KEGG's general ones. This genome's genes are matched to them by orthology.
Class: Pathway map

Sulfur is one of the six most common chemical elements CHNOPS that constitute living organisms. This map shows a biogeochemical cycle of sulfur compounds and how different microorganisms are responsible for chemical transformations under different environments including atmospheric, hydrospheric and lithospheric environments. Details of chemical reactions and responsible enzymes are shown in map00920 for Sulfur metabolism. Here chemical transformations are represented by KEGG modules, including sulfur reduction from elemental sulfur to hydrogen sulfide by sulfur-reducing bacteria and archaea, sulfide oxidation from hydrogen sulfide to elemental sulfur by sulfur-oxidizing phototrophs, sulfur oxidataion from thiosulfate to sulfate by sulfur-oxidizing chemotrophs, dissimilatory sulfate reduction by sulfate-reducing bacteria and archaea, and assimilatory sulfate reduction by both prokaryotes and eukaryotes excluding animals.

Reactions:
  3'-Phosphoadenylyl sulfate => Sulfite. Thioredoxin + 3'-Phosphoadenylyl sulfate <=> Thioredoxin disulfide + Sulfite + Adenosine 3',5'-bisphosphate (R02021, EC 1.8.4.8). Catalysed by phosphoadenosine phosphosulfate reductase: LJ422_01920.
  Hydrogen sulfide => L-Cysteine. O-Acetyl-L-serine + Hydrogen sulfide <=> L-Cysteine + Acetate (R00897, EC 2.5.1.47). Catalysed by cysteine synthase: LJ422_02540, LJ422_05315.

Other genes on the map:
  LJ422_09755: DoxX family protein [K16937; EC 1.8.5.2]

Modules complete in this genome:
  Cysteine biosynthesis, serine => cysteine (M00021)
